One subsystem of Path2Models BMID000000142381, a genome-scale metabolic model of Rhizobium tropici CIAT 899: 22 reactions and 20 genes.
The model assigns no subsystems; reactions are grouped by the KEGG pathway of their KEGG reaction, so a group may be only a fragment of its pathway. Arrows are two-way because the pipeline did not curate directions.

1. Maleate cis-trans-isomerase, EC 5.2.1.1
   fumarate(2-) ⇌ maleate(2-)  (intracellular)
   Genes: RTCIAT899_PC00225 or RTCIAT899_PC08590

2. L-aspartate:oxygen oxidoreductase, EC 1.4.3.16
   H(+) + hydrogen peroxide + Iminoaspartate ⇌ dioxygen + L-aspartate(1-)  (intracellular)
   Genes: RTCIAT899_PC03285

3. L-aspartate:NADP+ oxidoreductase (deaminating), EC 1.4.1.21
   H(+) + H(+) + Iminoaspartate + NADPH ⇌ L-aspartate(1-) + NADP(+)  (intracellular)
   Genes: RTCIAT899_PC03285

4. L-aspartate:NAD+ oxidoreductase (deaminating), EC 1.4.1.21
   H(+) + H(+) + NADH(2-) + Iminoaspartate ⇌ L-aspartate(1-) + NAD(+)  (intracellular)
   Genes: RTCIAT899_PC03285

5. 6-hydroxynicotinate,NADH:oxygen oxidoreductase (3-hydroxylating, decarboxylating), EC 1.14.13.114
   2 H(+) + NADH(2-) + dioxygen + 6-hydroxynicotinate ⇌ CO(2) + H2O + NAD(+) + pyridine-2,5-diol  (intracellular)
   Genes: RTCIAT899_PC08600

6. Nicotinate-nucleotide:pyrophosphate phosphoribosyltransferase (carboxylating), EC 2.4.2.19
   2 H(+) + 5-phosphoribosyl diphosphate + quinolinate(2-) ⇌ diphosphate(3-) + CO(2) + nicotinate beta-D-ribonucleotide  (intracellular)
   Genes: RTCIAT899_PC03290

7. Deamino-NAD+ nucleotidohydrolase, EC 3.6.1.22, 3.6.1.9
   H2O + deamido-NAD(2-) ⇌ 2 H(+) + AMP + nicotinate beta-D-ribonucleotide  (intracellular)
   Genes: RTCIAT899_CH00655

8. Nicotinate D-ribonucleotide phosphohydrolase, EC 3.1.3.5
   nicotinate beta-D-ribonucleotide + H2O ⇌ beta-D-ribosylnicotinate + phosphate  (intracellular)
   Genes: RTCIAT899_CH07940 or RTCIAT899_CH15090

9. Nicotinate D-ribonucleoside:orthophosphate ribosyltransferase, EC 2.4.2.1
   H(+) + nicotinate + alpha-D-ribose 1-phosphate(2-) ⇌ beta-D-ribosylnicotinate + phosphate  (intracellular)
   Genes: RTCIAT899_CH01275

10. ATP:nicotinamide-nucleotide adenylyltransferase, EC 2.7.7.1, 2.7.7.18
   H(+) + nicotinate beta-D-ribonucleotide + ATP ⇌ diphosphate(3-) + deamido-NAD(2-)  (intracellular)
   Genes: RTCIAT899_CH18455

11. deamido-NAD+:ammonia ligase (AMP-forming), EC 6.3.1.5, 6.3.5.1
   H(+) + diphosphate(3-) + AMP + NAD(+) ⇌ NH4(+) + ATP + deamido-NAD(2-)  (intracellular)
   Genes: RTCIAT899_CH10145

12. Deamido-NAD+:L-glutamine amido-ligase (AMP-forming), EC 6.3.1.5, 6.3.5.1
   H2O + ATP + deamido-NAD(2-) + L-glutamine zwitterion ⇌ H(+) + diphosphate(3-) + AMP + NAD(+) + L-glutamate  (intracellular)
   Genes: RTCIAT899_CH10145

13. NAD+ phosphohydrolase, EC 3.6.1.22, 3.6.1.9, 6.5.1.2
   H2O + NAD(+) ⇌ 2 H(+) + AMP + beta-nicotinamide D-ribonucleotide  (intracellular)
   Genes: RTCIAT899_CH00655

14. ATP:nicotinamide-nucleotide adenylyltransferase, EC 2.7.7.1, 2.7.7.18
   H(+) + ATP + beta-nicotinamide D-ribonucleotide ⇌ diphosphate(3-) + NAD(+)  (intracellular)
   Genes: RTCIAT899_CH18455

15. ATP:NAD+ 2'-phosphotransferase, EC 2.7.1.23
   H(+) + NADP(+) + ADP ⇌ ATP + NAD(+)  (intracellular)
   Genes: RTCIAT899_CH07270 or RTCIAT899_CH08035 or RTCIAT899_CH15375 or RTCIAT899_CH15380 or RTCIAT899_CH15385

16. NADPH:NAD+ oxidoreductase, EC 1.6.1.1, 1.6.1.2
   NADPH + NAD(+) ⇌ NADH(2-) + NADP(+)  (intracellular)
   Genes: RTCIAT899_CH08035 or RTCIAT899_CH15375 or RTCIAT899_CH15380 or RTCIAT899_CH15385 or RTCIAT899_CH07270

17. Nicotinate D-ribonucleotide:diphosphate phosphoribosyltransferase, EC 2.4.2.11
   H(+) + nicotinate + 5-phosphoribosyl diphosphate ⇌ diphosphate(3-) + nicotinate beta-D-ribonucleotide  (intracellular)
   Genes: RTCIAT899_CH01140

18. Nicotinamide ribonucleotide phosphohydrolase, EC 3.1.3.5
   H2O + beta-nicotinamide D-ribonucleotide ⇌ beta-nicotinamide D-riboside + phosphate  (intracellular)
   Genes: RTCIAT899_CH07940 or RTCIAT899_CH15090

19. N-Ribosylnicotinamide:orthophosphate ribosyltransferase, EC 2.4.2.1
   H(+) + nicotinamide + alpha-D-ribose 1-phosphate(2-) ⇌ beta-nicotinamide D-riboside + phosphate  (intracellular)
   Genes: RTCIAT899_CH01275

20. Nicotinamide amidohydrolase, EC 3.5.1.19
   H2O + nicotinamide ⇌ NH4(+) + nicotinate  (intracellular)
   Genes: RTCIAT899_CH11185

21. glycerone phosphate:iminosuccinate alkyltransferase (cyclizing), EC 2.5.1.72
   Iminoaspartate + glycerone phosphate ⇌ 2 H2O + quinolinate(2-) + phosphate  (intracellular)
   Genes: RTCIAT899_PC03280

22. N-formylmaleamic acid amidohydrolase, EC 3.5.1.106
   H2O + N-formylmaleamate ⇌ H(+) + formate + maleamate  (intracellular)
   Genes: RTCIAT899_PC08595

Genes: RTCIAT899_PC00225, RTCIAT899_PC08590, RTCIAT899_CH00655, RTCIAT899_PC03285, RTCIAT899_PC03280, RTCIAT899_PC03290, RTCIAT899_PC08600, RTCIAT899_CH07940, RTCIAT899_CH15090, RTCIAT899_CH01275, RTCIAT899_CH18455, RTCIAT899_CH10145, RTCIAT899_CH01140, RTCIAT899_CH11185, RTCIAT899_CH07270, RTCIAT899_CH08035, RTCIAT899_CH15375, RTCIAT899_CH15380, RTCIAT899_CH15385, RTCIAT899_PC08595

Subsystem: Nicotinate and nicotinamide metabolism